cdm-EX_zn2_e1-no_metals_zincContext_Model (extrevaro/e-merlin): Transport, Outer Membrane
Organism: Pseudomonas putida KT2440
44 reactions and 28 genes.
The model file names no subsystems; reactions are grouped by the subsystem or pathway that their identifiers have in BiGG, VMH, KEGG or MetaCyc, so a group may be only a fragment of its pathway.

1. Aerobactin secretion (to extracellular)
   Aerobactin minus Fe3 [periplasm] + H+ [periplasm] -> Aerobactin minus Fe3 [extracellular space] + H+ [cytosol]

2. Aerobactin transport via ton system (extracellular)
   Aerobactin [extracellular space] + H+ [periplasm] -> Aerobactin [periplasm] + H+ [cytosol]
   Genes: PP_2193 and PP_5306 and PP_5307 and PP_5308

3. Cobinamide transport via ton system (extermal)
   Cobinamide [extracellular space] + H+ [periplasm] -> Cobinamide [periplasm] + H+ [cytosol]
   Genes: PP_0525 and PP_5306 and PP_5307 and PP_5308

4. Cob(1)alamin transport via ton system (extermal)
   Cob(I)alamin [extracellular space] + H+ [periplasm] -> Cob(I)alamin [periplasm] + H+ [cytosol]
   Genes: PP_0525 and PP_5306 and PP_5307 and PP_5308

5. Cupper transport via ton system  extracellular
   Copper [extracellular space] + H+ [periplasm] -> Copper [periplasm] + H+ [cytosol]
   Genes: PP_4838 and PP_5306 and PP_5307 and PP_5308

6. D lysine transport via diffusion  extracellular to periplasm
   D-Lysine [extracellular space] <-> D-Lysine [periplasm]
   Genes: PP_1206

7. Ferric-dicitrate transport via ton system (extracellular)
   Fe(III)dicitrate [extracellular space] + H+ [periplasm] -> Fe(III)dicitrate [periplasm] + H+ [cytosol]
   Genes: (PP_0867 and PP_5306 and PP_5307 and PP_5308) or (PP_4613 and PP_5306 and PP_5307 and PP_5308)

8. Ferrichrome transport via ton system (extracellular)
   Ferrichrome [extracellular space] + H+ [periplasm] -> Ferrichrome [periplasm] + H+ [cytosol]
   Genes: (PP_0350 and PP_5306 and PP_5307 and PP_5308) or (PP_4755 and PP_5306 and PP_5307 and PP_5308)

9. Fe-enterobactin transport via ton system (extracellular)
   Fe-enterobactin [extracellular space] + H+ [periplasm] -> Fe-enterobactin [periplasm] + H+ [cytosol]
   Genes: PP_2242 and PP_5306 and PP_5307 and PP_5308

10. Gallate outer membrane porin transport
   Gallic acid [extracellular space] <-> Gallic acid [periplasm]
   Genes: PP_2517

11. Ferroxamine transport via ton system (extracellular)
   Generic ferrioxamine-Fe-III [extracellular space] + H+ [periplasm] -> Generic ferrioxamine-Fe-III [periplasm] + H+ [cytosol]
   Genes: PP_0160 and PP_5306 and PP_5307 and PP_5308

12. Guanine transport via diffusion (extracellular to periplasm)
   Guanine [extracellular space] <-> Guanine [periplasm]
   Genes: PP_4291 or PP_4293

13. Hexadecanoate transport via facilitated irreversible diffusion (extracellular to periplasm)
   Hexadecanoate (n-C16:0) [extracellular space] -> Hexadecanoate (n-C16:0) [periplasm]
   Genes: PP_1689

14. Hexadecenoate transport via facilitated irreversible diffusion (extracellular to periplasm)
   Hexadecenoate (n-C16:1) [extracellular space] -> Hexadecenoate (n-C16:1) [periplasm]
   Genes: PP_1689

15. Heptanoate transport via diffusion  extracellular to periplasm
   Heptanoate [extracellular space] -> Heptanoate [periplasm]
   Genes: PP_1689

16. Inosine transport via diffusion (extracellular to periplasm)
   Inosine [extracellular space] <-> Inosine [periplasm]
   Genes: PP_4291 or PP_4293

17. Linoleic acid  n C182  transport periplasm
   Linoleic acid (all cis C18:2) n-6 [extracellular space] -> Linoleic acid (all cis C18:2) n-6 [periplasm]
   Genes: PP_1689

18. Nonanoate transport via diffusion  extracellular to periplasm
   Nonanoate C9H17O2 [extracellular space] -> Nonanoate C9H17O2 [periplasm]
   Genes: PP_1689

19. Octadecanoate transport via facilitated irreversible diffusion (extracellular to periplasm)
   Octadecanoate (n-C18:0) [extracellular space] -> Octadecanoate (n-C18:0) [periplasm]
   Genes: PP_1689

20. Octadecenoate (n-C18:1) transport via facilitated irreversible diffusion (extracellular to periplasm)
   Octadecenoate (n-C18:1) [extracellular space] -> Octadecenoate (n-C18:1) [periplasm]
   Genes: PP_1689

21. Oxalate:Formate antiporter (extracellular to periplasm)
   Oxalate [extracellular space] <-> Oxalate [periplasm]

22. 1  Phenyldecanoic acid transport via diffusion  extracellular to periplasm
   10 Phenyldecanoic acid [extracellular space] -> 10 Phenyldecanoic acid [periplasm]
   Genes: PP_1689

23. 7 Phenylheptanoic acid transport via diffusion  extracellular to periplasm
   7 Phenylheptanoic acid [extracellular space] -> 7 Phenylheptanoic acid [periplasm]
   Genes: PP_1689

24. 6 Phenylhexanoic transport via diffusion  extracellular to periplasm
   6 Phenylhexanoic acid [extracellular space] -> 6 Phenylhexanoic acid [periplasm]
   Genes: PP_1689

25. Heme ton dependend transport system  extracellular to periplasm
   H+ [periplasm] + Protoheme C34H30FeN4O4 [extracellular space] -> H+ [cytosol] + Protoheme C34H30FeN4O4 [periplasm]
   Genes: PP_1006 and PP_5306 and PP_5307 and PP_5308

26. 9 Phenylnonanoic acid transport via diffusion  extracellular to periplasm
   9 Phenylnonanoic acid [extracellular space] -> 9 Phenylnonanoic acid [periplasm]
   Genes: PP_1689

27. 8 Phenyloctanoic acid transport via diffusion  extracellular to periplasm
   8 Phenyloctanoic acid [extracellular space] -> 8 Phenyloctanoic acid [periplasm]
   Genes: PP_1689

28. 5 Phenylvaleric acid transport via diffusion  extracellular to periplasm
   5 phenylvaleric acid [extracellular space] -> 5 phenylvaleric acid [periplasm]
   Genes: PP_1689

29. 6E  Octadec 6 enoic acid transport via facilitated irreversible diffusion  extracellular to periplasm
   Petroselaidic acid [extracellular space] -> Petroselaidic acid [periplasm]
   Genes: PP_1689

30. Tetradecanoate transport via facilitated irreversible diffusion (extracellular to periplasm)
   Tetradecanoate (n-C14:0) [extracellular space] -> Tetradecanoate (n-C14:0) [periplasm]
   Genes: PP_1689

31. Tetradecenoate transport via facilitated irreversible diffusion (extracellular to periplasm)
   Tetradecenoate (n-C14:1) [extracellular space] -> Tetradecenoate (n-C14:1) [periplasm]
   Genes: PP_1689

32. Tetracycline transport via TolC system
   H+ [periplasm] + Tetracycline [periplasm] -> H+ [cytosol] + Tetracycline [extracellular space]
   Genes: (PP_0958 and PP_0959 and PP_0960) or (PP_1384 and PP_1385 and PP_1386)

33. Uridine transport via diffusion (extracellular to periplasm)
   Uridine [extracellular space] <-> Uridine [periplasm]
   Genes: PP_4291 or PP_4293

34. Vacenic acid  transport via  extracellular to periplasm
   Vaccenic acid [extracellular space] -> Vaccenic acid [periplasm]
   Genes: PP_1689

35. Vanillin transport via diffusion  extracellular to periplasm
   Vanillin [extracellular space] <-> Vanillin [periplasm]
   Genes: PP_3739

36. Vanillate transport via diffusion  extracellular to periplasm
   Vanillate [extracellular space] <-> Vanillate [periplasm]
   Genes: PP_1383 or PP_3739

37. 6 acetylthiohexanoic acid transport via diffusion  extracellular to periplasm
   6 acetylthiohexanoic acid [extracellular space] -> 6 acetylthiohexanoic acid [periplasm]
   Genes: PP_1689

38. Nicotinic acid transport
   6-Hydroxynicotinate [extracellular space] <-> 6-Hydroxynicotinate [periplasm]
   Genes: PP_3939

39. Adenosine transport via diffusion (extracellular to periplasm)
   Adenosine [extracellular space] <-> Adenosine [periplasm]
   Genes: PP_4291 or PP_4293

40. Adenosylcobalimin transport via ton system (extermal)
   Adenosylcobalamin [extracellular space] + H+ [periplasm] -> Adenosylcobalamin [periplasm] + H+ [cytosol]
   Genes: PP_0525 and PP_5306 and PP_5307 and PP_5308

41. Chloramphenicol transport via TolC system
   Chloramphenicol [periplasm] + H+ [periplasm] -> Chloramphenicol [extracellular space] + H+ [cytosol]
   Genes: (PP_0958 and PP_0959 and PP_0960) or (PP_1384 and PP_1385 and PP_1386)

42. Fatty acid (dodecanoate) transport via facilitated irreversible diffusion (extracellular to periplasm)
   Dodecanoate (n-C12:0) [extracellular space] -> Dodecanoate (n-C12:0) [periplasm]
   Genes: PP_1689

43. Protocatechuate outher membrane transport
   3,4-Dihydroxybenzoate [extracellular space] <-> 3,4-Dihydroxybenzoate [periplasm]
   Genes: PP_1382

44. 4-Hydroxybenzoate transport (extracellular)
   4-Hydroxybenzoate [extracellular space] <-> 4-Hydroxybenzoate [periplasm]
   Genes: PP_1383